Styrene degradation in Thermoanaerobacter tengcongensis (strain DSM 15242 / JCM 11007 / NBRC 100824 / MB4)
Subsystem of Path2Models BMID000000141234, a genome-scale metabolic model of Thermoanaerobacter tengcongensis (strain DSM 15242 / JCM 11007 / NBRC 100824 / MB4). It holds 2 reactions and 1 gene.
The model assigns no subsystems; reactions are grouped by the KEGG pathway of their KEGG reaction, so a group may be only a fragment of its pathway. Arrows are two-way because the pipeline did not curate directions.

reaction | equation | compartment | EC | gene rule | PMID
MNXR706_i: 2-phenylacetamide amidohydrolase | H(+) + H2O + 2-phenylacetamide <-> H(+) + NH4(+) + phenylacetate | intracellular | 3.5.1.4 | TTE1919 | -
MNXR55043_i: R05551 | H2O + acrylamide <-> acrylate + NH4(+) | intracellular | 3.5.1.4, 3.5.1.49 | TTE1919 | -